AGORA2 Escherichia coli O157 H str H 2687: genome-scale metabolic model of Escherichia coli O157 H str H 2687 (version 2.01)
AGORA2 reconstructs the metabolism of human-associated microbes: drafts from KBase/ModelSEED refined with the DEMETER pipeline (Heinken et al. 2023, PMID 36658342).

The model has 3145 reactions, 2580 metabolites and 888 genes. Metabolites by compartment: cytosol 1484, extracellular space 548, periplasm 548.

Subsystems (reactions, genes):
- Transport, periplasmatic: 1131, 0
- Exchange/demand reaction: 569, 102
- Glycerophospholipid metabolism: 190, 30
- Drug metabolism: 184, 3
- Fatty acid synthesis: 127, 10
- Nucleotide interconversion: 77, 47
- Cell wall biosynthesis: 36, 22
- Reactions with no subsystem: 36, 14
- Arginine and proline metabolism: 35, 29
- Glycolysis/gluconeogenesis: 33, 42
- Lipopolysaccharide biosynthesis: 30, 21
- Valine, leucine, and isoleucine metabolism: 29, 28
- Ubiquinone and other terpenoid-quinone biosynthesis: 28, 18
- Phenylalanine metabolism: 25, 27
- Pentose phosphate pathway: 24, 19
- Pyruvate metabolism: 24, 36
- Folate metabolism: 24, 19
- Citric acid cycle: 23, 31
- Pyrimidine synthesis: 23, 17
- Methionine and cysteine metabolism: 20, 21
- Vitamin B12 metabolism: 20, 13
- Starch and sucrose metabolism: 20, 14
- Glycine, serine, alanine, and threonine metabolism: 20, 23
- Peptide metabolism: 18, 8
- NAD metabolism: 18, 16
- Fructose and mannose metabolism: 18, 18
- Biotin metabolism: 17, 9
- Terpenoid backbone biosynthesis: 16, 9
- Lysine metabolism: 15, 12
- Purine catabolism: 15, 16
- Vitamin B6 metabolism: 14, 15
- Pentose and glucuronate interconversions: 14, 15
- Thiamine metabolism: 14, 14
- Vitamin B2 metabolism: 14, 13
- Aminosugar metabolism: 13, 13
- Purine synthesis: 13, 11
- Histidine metabolism: 13, 10
- Glyoxylate and dicarboxylate metabolism: 13, 20
- CoA synthesis: 12, 11
- Pyrimidine catabolism: 12, 7
- Propanoate metabolism: 11, 14
- Tryptophan metabolism: 11, 12
- Glutamate metabolism: 10, 15
- Fatty acid oxidation: 10, 10
- Alanine and aspartate metabolism: 10, 15
- Heme synthesis: 9, 8
- Butanoate metabolism: 8, 7
- Glutathione metabolism: 8, 13
- Galactose metabolism: 8, 9
- Urea cycle: 7, 10
- Sulfur metabolism: 7, 9
- Ascorbate and aldarate metabolism: 6, 4
- Nitrogen metabolism: 6, 3
- Tyrosine metabolism: 5, 9
- Unassigned: 5, 3
- Nucleotide salvage pathway: 4, 4
- Others: 4, 4
- Cholesterol metabolism: 4, 3
- Bile acid metabolism: 3, 0
- Tetrahydrobiopterin metabolism: 3, 2
- Plant polysaccharide degradation: 3, 1
- Inositol phosphate metabolism: 3, 1
- ROS detoxification: 3, 7
- Aminobenzoate degradation: 2, 2
- Beta-alanine metabolism: 2, 2
- Biosynthesis of siderophore group nonribosomal peptides: 2, 2
- Nucleotide sugar metabolism: 2, 2
- tRNA Charging: 2, 2
- Carbon fixation pathways in prokaryotes: 1, 2
- Benzoate degradation: 1, 0
- Transport, extracellular: 1, 0
- Heparan sulfate degradation: 1, 1
- Miscellaneous: 1, 2
- Squalene and cholesterol synthesis: 1, 1
- Oxidative phosphorylation: 1, 1
- Lipoate metabolism: 1, 2
- Selenoamino acid metabolism: 1, 1
- Naphthalene degradation: 1, 1